Biosynthesis of secondary metabolites - Cryptococcus gattii (part 3 of 3)
KEGG pathway cgi01110
Organism: Cryptococcus gattii (Eukaryotes > Fungi > Basidiomycetes > Tremellomycetes)
Genes are placed on KEGG's reference pathway by orthology. The organism may not use every step.

## Further reactions
* 2-Polyprenyl-6-methoxy-1,4-benzoquinone <=> 2-Polyprenyl-3-methyl-6-methoxy-1,4-benzoquinone. 2-Polyprenyl-6-methoxy-1,4-benzoquinone + S-Adenosyl-L-methionine <=> 2-Polyprenyl-3-methyl-6-methoxy-1,4-benzoquinone + S-Adenosyl-L-homocysteine (R08774). Catalysed by 2-methoxy-6-polyprenyl-1,4-benzoquinol methylase: CGB_B1470W.
* 2-Polyprenyl-3-methyl-6-methoxy-1,4-benzoquinone <=> 2-Polyprenyl-3-methyl-5-hydroxy-6-methoxy-1,4-benzoquinone. 2-Polyprenyl-3-methyl-6-methoxy-1,4-benzoquinone + Reduced acceptor + Oxygen <=> 2-Polyprenyl-3-methyl-5-hydroxy-6-methoxy-1,4-benzoquinone + Acceptor + H2O (R08775, EC 1.14.13.-). Catalysed by 3-demethoxyubiquinol 3-hydroxylase: CGB_D3440C.
* 2-Polyprenyl-3-methyl-5-hydroxy-6-methoxy-1,4-benzoquinone <=> Ubiquinone. 2-Polyprenyl-3-methyl-5-hydroxy-6-methoxy-1,4-benzoquinone + S-Adenosyl-L-methionine <=> Ubiquinone + S-Adenosyl-L-homocysteine (R08781, EC 2.1.1.64). Catalysed by polyprenyldihydroxybenzoate methyltransferase / 3-demethylubiquinol 3-O-methyltransferase: CGB_K3310W.
* 2-Polyprenyl-3-methyl-6-methoxy-1,4-benzoquinone <=> 2-Polyprenyl-3-methyl-5-hydroxy-6-methoxy-1,4-benzoquinone. 2-Polyprenyl-3-methyl-6-methoxy-1,4-benzoquinone + NADH + Oxygen <=> 2-Polyprenyl-3-methyl-5-hydroxy-6-methoxy-1,4-benzoquinone + NAD+ + H2O (R13408, EC 1.14.13.253). Catalysed by 3-demethoxyubiquinone 3-hydroxylase (NADH): CGB_D3440C.
* D-Fructose 6-phosphate <=> D-Fructose 1,6-bisphosphate. ATP + D-Fructose 6-phosphate <=> ADP + D-Fructose 1,6-bisphosphate (R00756, EC 2.7.1.11). Catalysed by 6-phosphofructokinase 1: CGB_D8480C.
* D-Fructose 1,6-bisphosphate <=> Glycerone phosphate + D-Glyceraldehyde 3-phosphate (R01068, EC 4.1.2.13). Catalysed by fructose-bisphosphate aldolase, class II: CGB_B9420C, CGB_C2690W.
* D-Glyceraldehyde 3-phosphate <=> Glycerone phosphate (R01015, EC 5.3.1.1). Catalysed by triosephosphate isomerase (TIM): CGB_E6580C.
* D-Glyceraldehyde 3-phosphate <=> 3-Phospho-D-glyceroyl phosphate. D-Glyceraldehyde 3-phosphate + Orthophosphate + NAD+ <=> 3-Phospho-D-glyceroyl phosphate + NADH + H+ (R01061, EC 1.2.1.12). Catalysed by glyceraldehyde 3-phosphate dehydrogenase (phosphorylating): CGB_F2310W, CGB_H0710C.
* D-Glyceraldehyde 3-phosphate + D-Fructose 6-phosphate <=> D-Erythrose 4-phosphate + D-Xylulose 5-phosphate. D-Fructose 6-phosphate + D-Glyceraldehyde 3-phosphate <=> D-Erythrose 4-phosphate + D-Xylulose 5-phosphate (R01067, EC 2.2.1.1). Catalysed by transketolase: CGB_D3180W.
* D-Glyceraldehyde 3-phosphate + Sedoheptulose 7-phosphate <=> D-Xylulose 5-phosphate + D-Ribose 5-phosphate. Sedoheptulose 7-phosphate + D-Glyceraldehyde 3-phosphate <=> D-Ribose 5-phosphate + D-Xylulose 5-phosphate (R01641, EC 2.2.1.1). Catalysed by transketolase: CGB_D3180W.
* D-Ribose 5-phosphate <=> 5-Phospho-alpha-D-ribose 1-diphosphate. ATP + D-Ribose 5-phosphate <=> AMP + 5-Phospho-alpha-D-ribose 1-diphosphate (R01049, EC 2.7.6.1). Catalysed by ribose-phosphate pyrophosphokinase: CGB_G3380W, CGB_H0380C.
* D-Ribose 5-phosphate <=> D-Ribulose 5-phosphate (R01056, EC 5.3.1.6). Catalysed by ribose 5-phosphate isomerase A: CGB_I1750C.
* D-Glyceraldehyde 3-phosphate + Sedoheptulose 7-phosphate <=> D-Erythrose 4-phosphate + D-Fructose 6-phosphate. Sedoheptulose 7-phosphate + D-Glyceraldehyde 3-phosphate <=> D-Erythrose 4-phosphate + D-Fructose 6-phosphate (R08575, EC 2.2.1.2). Catalysed by transaldolase: CGB_A0700C, CGB_K0400W.
* D-Fructose 6-phosphate <=> D-Fructose 1,6-bisphosphate. D-Fructose 1,6-bisphosphate + H2O <=> D-Fructose 6-phosphate + Orthophosphate (R00762, EC 3.1.3.11). Catalysed by fructose-1,6-bisphosphatase I: CGB_B0490C.
* L-2-Aminoadipate <=> 2-Oxoadipate. L-2-Aminoadipate + 2-Oxoglutarate <=> 2-Oxoadipate + L-Glutamate (R01939, EC 2.6.1.39). Catalysed by aromatic amino acid aminotransferase I / 2-aminoadipate transaminase: aromatic aminotransferase.
* 2-Oxoadipate <=> Glutaryl-CoA. 2-Oxoadipate + CoA + NAD+ <=> Glutaryl-CoA + CO2 + NADH + H+ (R01933, EC 1.2.1.-). Catalysed by dihydrolipoyl dehydrogenase: CGB_I0650W; 2-oxoglutarate dehydrogenase E2 component (dihydrolipoamide succinyltransferase): CGB_B6710W.
* Glutaryl-CoA <=> Crotonoyl-CoA. Glutaryl-CoA + Electron-transferring flavoprotein <=> Crotonoyl-CoA + Reduced electron-transferring flavoprotein + CO2 (R02488, EC 1.3.8.6). Catalysed by glutaryl-CoA dehydrogenase: CGB_G2370C.
* L-2-Aminoadipate <=> L-2-Aminoadipate adenylate. L-2-Aminoadipate + ATP <=> L-2-Aminoadipate adenylate + Diphosphate (R03098, EC 1.2.1.95). Catalysed by L-2-aminoadipate reductase: CGB_G6500C.
* L-2-Aminoadipate adenylate <=> alpha-Aminoadipoyl-S-acyl enzyme. L-2-Aminoadipate adenylate + Holo-Lys2 <=> alpha-Aminoadipoyl-S-acyl enzyme + AMP (R04863, EC 1.2.1.95). Catalysed by L-2-aminoadipate reductase: CGB_G6500C.
* alpha-Aminoadipoyl-S-acyl enzyme <=> L-2-Aminoadipate 6-semialdehyde. alpha-Aminoadipoyl-S-acyl enzyme + NADPH + H+ <=> L-2-Aminoadipate 6-semialdehyde + Holo-Lys2 + NADP+ (R04390, EC 1.2.1.95). Catalysed by L-2-aminoadipate reductase: CGB_G6500C.
* L-2-Aminoadipate 6-semialdehyde <=> N6-(L-1,3-Dicarboxypropyl)-L-lysine. N6-(L-1,3-Dicarboxypropyl)-L-lysine + NAD+ + H2O <=> L-Glutamate + L-2-Aminoadipate 6-semialdehyde + NADH + H+ (R02313, EC 1.5.1.9). Catalysed by alpha-aminoadipic semialdehyde synthase: CGB_B3130C.
* N6-(L-1,3-Dicarboxypropyl)-L-lysine <=> L-Lysine. N6-(L-1,3-Dicarboxypropyl)-L-lysine + NAD+ + H2O <=> L-Lysine + 2-Oxoglutarate + NADH + H+ (R00715, EC 1.5.1.7). Catalysed by saccharopine dehydrogenase (NAD+, L-lysine forming): CGB_I0170W.
* N6-(L-1,3-Dicarboxypropyl)-L-lysine <=> L-Lysine. N6-(L-1,3-Dicarboxypropyl)-L-lysine + NADP+ + H2O <=> L-Lysine + 2-Oxoglutarate + NADPH + H+ (R00716, EC 1.5.1.8). Catalysed by alpha-aminoadipic semialdehyde synthase: CGB_B3130C.
* L-2-Aminoadipate 6-semialdehyde <=> N6-(L-1,3-Dicarboxypropyl)-L-lysine. N6-(L-1,3-Dicarboxypropyl)-L-lysine + NADP+ + H2O <=> L-Glutamate + L-2-Aminoadipate 6-semialdehyde + NADPH + H+ (R02315, EC 1.5.1.10). Catalysed by spermidine synthase / saccharopine dehydrogenase (NADP+, L-glutamate-forming): CGB_G5220C.
* L-2-Aminoadipate <=> L-2-Aminoadipate 6-semialdehyde. L-2-Aminoadipate 6-semialdehyde + NAD+ + H2O <=> L-2-Aminoadipate + NADH + H+ (R03102, EC 1.2.1.31). Catalysed by aldehyde dehydrogenase family 7 member A1: CGB_A8240C.
* L-2-Aminoadipate <=> L-2-Aminoadipate 6-semialdehyde. L-2-Aminoadipate 6-semialdehyde + NADP+ + H2O <=> L-2-Aminoadipate + NADPH + H+ (R03103, EC 1.2.1.31). Catalysed by aldehyde dehydrogenase family 7 member A1: CGB_A8240C.
* Cephalosporin C <=> (7R)-7-(5-Carboxy-5-oxopentanoyl)aminocephalosporinate. Cephalosporin C + H2O + Oxygen <=> (7R)-7-(5-Carboxy-5-oxopentanoyl)aminocephalosporinate + Ammonia + Hydrogen peroxide (R07400, EC 1.4.3.3). Catalysed by D-amino-acid oxidase: CGB_E0280W, CGB_F4300W, CGB_G6310W.
* S-Adenosyl-L-methionine <=> S-Adenosylmethioninamine. S-Adenosyl-L-methionine + H+ <=> S-Adenosylmethioninamine + CO2 (R00178, EC 4.1.1.50). Catalysed by S-adenosylmethionine decarboxylase: CGB_B0140C.
* L-Arginine <=> Urea + L-Ornithine. L-Arginine + H2O <=> L-Ornithine + Urea (R00551, EC 3.5.3.1). Catalysed by arginase: CGB_G6170C.
* Urea <=> Urea-1-carboxylate. ATP + Urea + HCO3- <=> ADP + Orthophosphate + Urea-1-carboxylate (R00774, EC 6.3.4.6). Catalysed by urea/guanidine carboxylase: CGB_N3480C.
* Prephenate <=> 3-(4-Hydroxyphenyl)pyruvate. Prephenate + NADP+ <=> 3-(4-Hydroxyphenyl)pyruvate + CO2 + NADPH + H+ (R01730, EC 1.3.1.13). Catalysed by prephenate dehydrogenase (NADP+): CGB_K0270C.
* Isocitrate <=> 2-Oxoglutarate. Isocitrate + NAD+ <=> 2-Oxoglutarate + CO2 + NADH + H+ (R00709, EC 1.1.1.41). Catalysed by isocitrate dehydrogenase (NAD+): CGB_A4730W, CGB_I2710W.
* Isocitrate <=> Oxalosuccinate. Isocitrate + NADP+ <=> Oxalosuccinate + NADPH + H+ (R01899, EC 1.1.1.42). Catalysed by isocitrate dehydrogenase: CGB_A2040C.
* Oxalosuccinate <=> 2-Oxoglutarate. Oxalosuccinate <=> 2-Oxoglutarate + CO2 (R00268, EC 1.1.1.42). Catalysed by isocitrate dehydrogenase: CGB_A2040C.
* (S)-Malate <=> Fumarate. (S)-Malate <=> Fumarate + H2O (R01082, EC 4.2.1.2). Catalysed by fumarate hydratase, class II: CGB_C2510W.
* D-Glucose 1-phosphate <=> alpha-D-Glucose 6-phosphate (R00959, EC 5.4.2.2). Catalysed by phosphoglucomutase: CGB_N0350C.
* alpha-D-Glucose 6-phosphate <=> beta-D-Glucose 6-phosphate (R02739, EC 5.1.3.15, 5.3.1.9). Catalysed by glucose-6-phosphate 1-epimerase: CGB_K3180C; glucose-6-phosphate isomerase: CGB_A2080W.
* beta-D-Glucose 6-phosphate <=> D-Glucono-1,5-lactone 6-phosphate. beta-D-Glucose 6-phosphate + NADP+ <=> D-Glucono-1,5-lactone 6-phosphate + NADPH + H+ (R02736, EC 1.1.1.363, 1.1.1.49). Catalysed by glucose-6-phosphate 1-dehydrogenase: CGB_G2110C.
* D-Glucono-1,5-lactone 6-phosphate <=> 6-Phospho-D-gluconate. D-Glucono-1,5-lactone 6-phosphate + H2O <=> 6-Phospho-D-gluconate (R02035, EC 3.1.1.31). Catalysed by 6-phosphogluconolactonase: CGB_D6070W, CGB_E5310W.
* 6-Phospho-D-gluconate <=> D-Ribulose 5-phosphate. 6-Phospho-D-gluconate + NADP+ <=> D-Ribulose 5-phosphate + CO2 + NADPH + H+ (R01528, EC 1.1.1.44). Catalysed by 6-phosphogluconate dehydrogenase: CGB_K3200W.
* 6-Phospho-D-gluconate <=> D-Ribulose 5-phosphate. 6-Phospho-D-gluconate + NAD+ <=> D-Ribulose 5-phosphate + CO2 + NADH + H+ (R10221, EC 1.1.1.343). Catalysed by 6-phosphogluconate dehydrogenase: CGB_K3200W.
* beta-D-Glucose 6-phosphate <=> D-Glucono-1,5-lactone 6-phosphate. beta-D-Glucose 6-phosphate + NAD+ <=> D-Glucono-1,5-lactone 6-phosphate + NADH + H+ (R10907, EC 1.1.1.363). Catalysed by glucose-6-phosphate 1-dehydrogenase: CGB_G2110C.
* alpha-D-Glucose 6-phosphate <=> beta-D-Fructose 6-phosphate (R02740, EC 5.3.1.9). Catalysed by glucose-6-phosphate isomerase: CGB_A2080W.
* alpha-D-Glucose 6-phosphate <=> D-Fructose 6-phosphate (R13199, EC 5.3.1.9). Catalysed by glucose-6-phosphate isomerase: CGB_A2080W.
* D-Glucose 1-phosphate <=> D-Glucose 6-phosphate (R08639, EC 5.4.2.2). Catalysed by phosphoglucomutase: CGB_N0350C.
* D-Glucose 6-phosphate <=> D-Glucose. ATP + D-Glucose <=> ADP + D-Glucose 6-phosphate (R00299, EC 2.7.1.1). Catalysed by hexokinase: CGB_B4490C, CGB_L1450C.
* D-Glucono-1,5-lactone <=> D-Gluconic acid. D-Glucono-1,5-lactone + H2O <=> D-Gluconic acid (R01519, EC 3.1.1.17). Catalysed by gluconolactonase: CGB_I2490W.
* D-Gluconic acid <=> 6-Phospho-D-gluconate. ATP + D-Gluconic acid <=> ADP + 6-Phospho-D-gluconate (R01737, EC 2.7.1.12). Catalysed by gluconokinase: CGB_C9320C.
* D-Glucose 6-phosphate <=> D-Fructose 6-phosphate (R00771, EC 5.3.1.9). Catalysed by glucose-6-phosphate isomerase: CGB_A2080W.
* D-Glucose 6-phosphate <=> 1D-myo-Inositol 3-phosphate (R07324, EC 5.5.1.4). Catalysed by myo-inositol-1-phosphate synthase: CGB_C1070C.
* 1D-myo-Inositol 3-phosphate <=> myo-Inositol. 1D-myo-Inositol 3-phosphate + H2O <=> myo-Inositol + Orthophosphate (R01187, EC 3.1.3.25). Catalysed by myo-inositol-1(or 4)-monophosphatase: CGB_C4560C, CGB_G2250C.
* myo-Inositol <=> 2,4,6/3,5-Pentahydroxycyclohexanone. myo-Inositol + NAD+ <=> 2,4,6/3,5-Pentahydroxycyclohexanone + NADH + H+ (R01183, EC 1.1.1.18). Catalysed by myo-inositol 2-dehydrogenase / D-chiro-inositol 1-dehydrogenase: CGB_C0370W, CGB_E1110W, CGB_I4550W, CGB_I4560W.
* Starch <=> D-Glucose 1-phosphate. Starch + Orthophosphate <=> Amylose + D-Glucose 1-phosphate (R02111, EC 2.4.1.1). Catalysed by glycogen phosphorylase: CGB_F1670W; glycogen debranching enzyme: CGB_J0390W.
* Starch <=> Maltose + Dextrin. Starch <=> Dextrin + Maltose (R02112, EC 3.2.1.1). Catalysed by alpha-amylase: CGB_B1340C, CGB_E4540C, CGB_G0540W, CGB_J0550C, CGB_K1010W.
* Maltodextrin <=> Maltose. Maltodextrin + H2O <=> Maltose (R11262, EC 3.2.1.1). Catalysed by alpha-amylase: CGB_B1340C, CGB_E4540C, CGB_G0540W, CGB_J0550C, CGB_K1010W.
* alpha,alpha-Trehalose <=> D-Glucose. alpha,alpha-Trehalose + H2O <=> 2 D-Glucose (R00010, EC 3.2.1.28). Catalysed by alpha,alpha-trehalase: CGB_B4350W, CGB_G6010C.
* L-Homoserine <=> O-Succinyl-L-homoserine. Succinyl-CoA + L-Homoserine <=> CoA + O-Succinyl-L-homoserine (R01777, EC 2.3.1.46). Catalysed by homoserine O-acetyltransferase/O-succinyltransferase: CGB_D2090W.
* O-Succinyl-L-homoserine <=> Succinate + L-Cystathionine. O-Succinyl-L-homoserine + L-Cysteine <=> L-Cystathionine + Succinate (R03260, EC 2.5.1.48). Catalysed by cystathionine gamma-synthase: CGB_C1710W.
* Succinate <=> Succinyl-CoA. GTP + Succinate + CoA <=> GDP + Orthophosphate + Succinyl-CoA (R00432, EC 6.2.1.4). Catalysed by succinyl-CoA synthetase alpha subunit: CGB_G4001W; succinyl-CoA synthetase beta subunit: CGB_A8350W.
* Succinate <=> Succinyl-CoA. ITP + Succinate + CoA <=> IDP + Orthophosphate + Succinyl-CoA (R00727, EC 6.2.1.4). Catalysed by succinyl-CoA synthetase alpha subunit: CGB_G4001W; succinyl-CoA synthetase beta subunit: CGB_A8350W.
* Succinate <=> Fumarate. Quinone + Succinate <=> Hydroquinone + Fumarate (R02164, EC 1.3.5.1). Catalysed by succinate dehydrogenase (ubiquinone) flavoprotein subunit: CGB_H4700C; succinate dehydrogenase (ubiquinone) iron-sulfur subunit: CGB_G1600C; succinate dehydrogenase (ubiquinone) cytochrome b560 subunit: CGB_B4140C; succinate dehydrogenase (ubiquinone) membrane anchor subunit: CGB_B8170W.
* L-Threonine <=> Glycine. L-Threonine <=> Glycine + Acetaldehyde (R00751, EC 4.1.2.48). Catalysed by threonine aldolase: CGB_C6780W.
* L-Threonine <=> 2-Oxobutanoate. L-Threonine <=> 2-Oxobutanoate + Ammonia (R00996, EC 4.3.1.19). Catalysed by threonine dehydratase: CGB_K2580C; L-serine/L-threonine ammonia-lyase: CGB_E3180C, CGB_K4320W.
* Fe-coproporphyrin III <=> Coproporphyrin III. Fe-coproporphyrin III + 2 H+ <=> Coproporphyrin III + Fe2+ (R11329, EC 4.99.1.9). Catalysed by protoporphyrin/coproporphyrin ferrochelatase: CGB_F4370W.
* Aminofructose 6-phosphate <=> Iminoerythrose 4-phosphate. Aminofructose 6-phosphate + D-Ribose 5-phosphate <=> Iminoerythrose 4-phosphate + Sedoheptulose 7-phosphate (R06590, EC 2.2.1.1). Catalysed by transketolase: CGB_D3180W.
* Cadaverine <=> 5-Aminopentanal. Cadaverine + H2O + Oxygen <=> 5-Aminopentanal + Ammonia + Hydrogen peroxide (R06740, EC 1.4.3.21). Catalysed by primary-amine oxidase: CGB_D2000W, CGB_G5250W.
* AMP <=> ADP. ADP + H2O <=> AMP + Orthophosphate (R00122, EC 3.6.1.5). Catalysed by Golgi apyrase: CGB_F6320W.
* AMP <=> ADP. ATP + AMP <=> 2 ADP (R00127, EC 2.7.4.3). Catalysed by adenylate kinase: CGB_K0180W; adenylate kinase: CGB_L3060C.
* AMP <=> IMP. AMP + H2O <=> IMP + Ammonia (R00181, EC 3.5.4.6). Catalysed by AMP deaminase: CGB_C5430W.
* IMP <=> 1-(5'-Phosphoribosyl)-5-formamido-4-imidazolecarboxamide. IMP + H2O <=> 1-(5'-Phosphoribosyl)-5-formamido-4-imidazolecarboxamide (R01127, EC 3.5.4.10). Catalysed by phosphoribosylaminoimidazolecarboxamide formyltransferase / IMP cyclohydrolase: CGB_A7600W.
* IMP <=> Xanthosine 5'-phosphate. IMP + NAD+ + H2O <=> Xanthosine 5'-phosphate + NADH + H+ (R01130, EC 1.1.1.205). Catalysed by IMP dehydrogenase: CGB_A4350C.
* Xanthosine 5'-phosphate <=> Xanthosine. Xanthosine 5'-phosphate + H2O <=> Xanthosine + Orthophosphate (R02719, EC 3.1.3.5). Catalysed by 5'-nucleotidase: CGB_F1220C.
* AMP <=> ADP. Nucleoside triphosphate + AMP <=> NDP + ADP (R00333, EC 2.7.4.10). Catalysed by nucleoside-triphosphate--adenylate kinase: CGB_J2390W.
* Sulfate <=> Adenylyl sulfate. ATP + Sulfate <=> Diphosphate + Adenylyl sulfate (R00529, EC 2.7.7.4). Catalysed by sulfate adenylyltransferase: CGB_H4470C.
* L-Asparagine <=> L-Aspartate. ATP + L-Aspartate + L-Glutamine + H2O <=> AMP + Diphosphate + L-Asparagine + L-Glutamate (R00578, EC 6.3.5.4). Catalysed by asparagine synthase (glutamine-hydrolysing): CGB_L0620C.
* Ethanol <=> Acetaldehyde. Ethanol + NADP+ <=> Acetaldehyde + NADPH + H+ (R00746, EC 1.1.1.2). Catalysed by alcohol dehydrogenase (NADP+): CGB_C7460C, CGB_K0670C.
* Ethanol <=> Acetaldehyde. Ethanol + NAD+ <=> Acetaldehyde + NADH + H+ (R00754, EC 1.1.1.1). Catalysed by S-(hydroxymethyl)glutathione dehydrogenase / alcohol dehydrogenase: CGB_M2320C; alcohol dehydrogenase, propanol-preferring: CGB_E0680C, CGB_G6110W.
* 5-Phosphoribosylamine <=> 5-Phospho-alpha-D-ribose 1-diphosphate. 5-Phosphoribosylamine + Diphosphate + L-Glutamate <=> L-Glutamine + 5-Phospho-alpha-D-ribose 1-diphosphate + H2O (R01072, EC 2.4.2.14). Catalysed by amidophosphoribosyltransferase: CGB_C7010C.
* L-Leucine <=> 4-Methyl-2-oxopentanoate. L-Leucine + 2-Oxoglutarate <=> 4-Methyl-2-oxopentanoate + L-Glutamate (R01090, EC 2.6.1.42). Catalysed by branched-chain amino acid aminotransferase: CGB_L3730W, CGB_N1380W.
* Butanoyl-CoA <=> Crotonoyl-CoA. Butanoyl-CoA + FAD <=> FADH2 + Crotonoyl-CoA (R01175, EC 1.3.3.6, 1.3.8.7). Catalysed by acyl-CoA oxidase: CGB_G6390W; acyl-CoA dehydrogenase: CGB_D8360C, CGB_K3730W; short-chain 2-methylacyl-CoA dehydrogenase: CGB_N2320C.
* beta-D-Glucose <=> beta-D-Glucose 6-phosphate. ATP + beta-D-Glucose <=> ADP + beta-D-Glucose 6-phosphate (R01600, EC 2.7.1.1). Catalysed by hexokinase: CGB_B4490C, CGB_L1450C.
* Apo-[acyl-carrier protein] <=> Acyl-carrier protein. CoA + Apo-[acyl-carrier protein] <=> Adenosine 3',5'-bisphosphate + Acyl-carrier protein (R01625, EC 2.7.8.7). Catalysed by holo-[acyl-carrier protein] synthase: CGB_H5170W.
* alpha-D-Glucose <=> alpha-D-Glucose 6-phosphate. ATP + alpha-D-Glucose <=> ADP + alpha-D-Glucose 6-phosphate (R01786, EC 2.7.1.1). Catalysed by hexokinase: CGB_B4490C, CGB_L1450C.
* Homoisocitrate <=> 2-Oxoadipate. Homoisocitrate + NAD+ <=> 2-Oxoadipate + CO2 + NADH + H+ (R01934, EC 1.1.1.87). Catalysed by homoisocitrate dehydrogenase: CGB_D6560C.
* (S)-3-Hydroxybutanoyl-CoA <=> Acetoacetyl-CoA. (S)-3-Hydroxybutanoyl-CoA + NAD+ <=> Acetoacetyl-CoA + NADH + H+ (R01975, EC 1.1.1.35). Catalysed by 3-hydroxyacyl-CoA dehydrogenase: CGB_C5470W, CGB_H3430C, CGB_L0200C.
* 2-Hexaprenyl-3-methyl-5-hydroxy-6-methoxy-1,4-benzoquinone <=> Ubiquinone-6. 2-Hexaprenyl-3-methyl-5-hydroxy-6-methoxy-1,4-benzoquinone + S-Adenosyl-L-methionine <=> Ubiquinone-6 + S-Adenosyl-L-homocysteine (R02175, EC 2.1.1.64). Catalysed by polyprenyldihydroxybenzoate methyltransferase / 3-demethylubiquinol 3-O-methyltransferase: CGB_K3310W.
* N-Acetylornithine <=> N-Acetyl-L-glutamate 5-semialdehyde. N-Acetylornithine + 2-Oxoglutarate <=> N-Acetyl-L-glutamate 5-semialdehyde + L-Glutamate (R02283, EC 2.6.1.11). Catalysed by acetylornithine aminotransferase: CGB_A6490W.
* Prunasin <=> Mandelonitrile. Prunasin + H2O <=> Mandelonitrile + D-Glucose (R02558, EC 3.2.1.21). Catalysed by beta-glucosidase: CGB_C3600W, CGB_H0410W, CGB_K4500C, CGB_K4630W, CGB_L0110W.
* Prunasin <=> Amygdalin. Prunasin + D-Glucose <=> Amygdalin + H2O (R02985, EC 3.2.1.21). Catalysed by beta-glucosidase: CGB_C3600W, CGB_H0410W, CGB_K4500C, CGB_K4630W, CGB_L0110W.
* (S)-3-Hydroxybutanoyl-CoA <=> Crotonoyl-CoA. (S)-3-Hydroxybutanoyl-CoA <=> Crotonoyl-CoA + H2O (R03026, EC 4.2.1.17). Catalysed by enoyl-CoA hydratase: CGB_H0630W.
* (S)-2-Methylbutanoyl-CoA <=> 2-Methylbut-2-enoyl-CoA. (S)-2-Methylbutanoyl-CoA + Acceptor <=> 2-Methylbut-2-enoyl-CoA + Reduced acceptor (R03172, EC 1.3.8.5, 1.3.8.7). Catalysed by acyl-CoA dehydrogenase: CGB_D8360C, CGB_K3730W; short-chain 2-methylacyl-CoA dehydrogenase: CGB_N2320C.
* Links (S)-2-Methylbutanoyl-CoA and CoA. (S)-2-Methylbutanoyl-CoA + Enzyme N6-(dihydrolipoyl)lysine <=> CoA + [Dihydrolipoyllysine-residue (2-methylpropanoyl)transferase] S-(2-methylbutanoyl)dihydrolipoyllysine (R03174, EC 2.3.1.168). Catalysed by 2-oxoisovalerate dehydrogenase E2 component (dihydrolipoyl transacylase): CGB_A4780C.
* 5-Phosphoribosylamine <=> 5'-Phosphoribosylglycinamide. ATP + 5-Phosphoribosylamine + Glycine <=> ADP + Orthophosphate + 5'-Phosphoribosylglycinamide (R04144, EC 6.3.4.13). Catalysed by phosphoribosylamine--glycine ligase / phosphoribosylformylglycinamidine cyclo-ligase: CGB_N0360W.
* 5'-Phosphoribosylglycinamide <=> 5'-Phosphoribosyl-N-formylglycinamide. 10-Formyltetrahydrofolate + 5'-Phosphoribosylglycinamide <=> Tetrahydrofolate + 5'-Phosphoribosyl-N-formylglycinamide (R04325, EC 2.1.2.2). Catalysed by phosphoribosylglycinamide formyltransferase: CGB_C6240W.
* 5'-Phosphoribosyl-N-formylglycinamide <=> 2-(Formamido)-N1-(5'-phosphoribosyl)acetamidine. ATP + 5'-Phosphoribosyl-N-formylglycinamide + L-Glutamine + H2O <=> ADP + Orthophosphate + 2-(Formamido)-N1-(5'-phosphoribosyl)acetamidine + L-Glutamate (R04463, EC 6.3.5.3). Catalysed by phosphoribosylformylglycinamidine synthase: CGB_H4730W.
* 2-(Formamido)-N1-(5'-phosphoribosyl)acetamidine <=> Aminoimidazole ribotide. ATP + 2-(Formamido)-N1-(5'-phosphoribosyl)acetamidine <=> ADP + Orthophosphate + Aminoimidazole ribotide (R04208, EC 6.3.3.1). Catalysed by phosphoribosylamine--glycine ligase / phosphoribosylformylglycinamidine cyclo-ligase: CGB_N0360W.
* 1-(5-Phospho-D-ribosyl)-5-amino-4-imidazolecarboxylate <=> Aminoimidazole ribotide. 1-(5-Phospho-D-ribosyl)-5-amino-4-imidazolecarboxylate <=> Aminoimidazole ribotide + CO2 (R04209, EC 4.1.1.21). Catalysed by phosphoribosylaminoimidazole carboxylase: CGB_E3300W.
* 1-(5'-Phosphoribosyl)-5-amino-4-(N-succinocarboxamide)-imidazole <=> 1-(5'-Phosphoribosyl)-5-amino-4-imidazolecarboxamide. 1-(5'-Phosphoribosyl)-5-amino-4-(N-succinocarboxamide)-imidazole <=> Fumarate + 1-(5'-Phosphoribosyl)-5-amino-4-imidazolecarboxamide (R04559, EC 4.3.2.2). Catalysed by adenylosuccinate lyase: CGB_G2320W.
* 1-(5'-Phosphoribosyl)-5-amino-4-imidazolecarboxamide <=> 1-(5'-Phosphoribosyl)-5-formamido-4-imidazolecarboxamide. 10-Formyltetrahydrofolate + 1-(5'-Phosphoribosyl)-5-amino-4-imidazolecarboxamide <=> Tetrahydrofolate + 1-(5'-Phosphoribosyl)-5-formamido-4-imidazolecarboxamide (R04560, EC 2.1.2.3). Catalysed by phosphoribosylaminoimidazolecarboxamide formyltransferase / IMP cyclohydrolase: CGB_A7600W.
* (2S,3S)-3-Hydroxy-2-methylbutanoyl-CoA <=> 2-Methylacetoacetyl-CoA. (2S,3S)-3-Hydroxy-2-methylbutanoyl-CoA + NAD+ <=> 2-Methylacetoacetyl-CoA + NADH + H+ (R04203, EC 1.1.1.35). Catalysed by 3-hydroxyacyl-CoA dehydrogenase: CGB_C5470W, CGB_H3430C, CGB_L0200C.
* (2S,3S)-3-Hydroxy-2-methylbutanoyl-CoA <=> 2-Methylbut-2-enoyl-CoA. (2S,3S)-3-Hydroxy-2-methylbutanoyl-CoA <=> 2-Methylbut-2-enoyl-CoA + H2O (R04204, EC 4.2.1.17). Catalysed by enoyl-CoA hydratase: CGB_H0630W.
* Homoisocitrate <=> (Z)-But-1-ene-1,2,4-tricarboxylate. Homoisocitrate <=> (Z)-But-1-ene-1,2,4-tricarboxylate + H2O (R04371, EC 4.2.1.36). Catalysed by homoaconitate hydratase: CGB_K3700C.
* Lathosterol <=> 7-Dehydrocholesterol. Lathosterol + 2 Ferrocytochrome b5 + Oxygen + 2 H+ <=> 7-Dehydrocholesterol + 2 Ferricytochrome b5 + 2 H2O (R07215, EC 1.14.19.20). Catalysed by Delta7-sterol 5-desaturase: CGB_A5290W.
* Very-long-chain (3R)-3-hydroxyacyl-CoA <=> Very-long-chain 3-oxoacyl-CoA. Very-long-chain (3R)-3-hydroxyacyl-CoA + NADP+ <=> Very-long-chain 3-oxoacyl-CoA + NADPH + H+ (R10826, EC 1.1.1.330). Catalysed by 17beta-estradiol 17-dehydrogenase / very-long-chain 3-oxoacyl-CoA reductase: CGB_H1290C.
* Very-long-chain (3R)-3-hydroxyacyl-CoA <=> Very-long-chain trans-2,3-dehydroacyl-CoA. Very-long-chain (3R)-3-hydroxyacyl-CoA <=> Very-long-chain trans-2,3-dehydroacyl-CoA + H2O (R10827, EC 4.2.1.134). Catalysed by very-long-chain (3R)-3-hydroxyacyl-CoA dehydratase: CGB_E0700C.
* Very-long-chain trans-2,3-dehydroacyl-CoA <=> Very-long-chain acyl-CoA. Very-long-chain acyl-CoA + NADP+ <=> Very-long-chain trans-2,3-dehydroacyl-CoA + NADPH + H+ (R10828, EC 1.3.1.93). Catalysed by very-long-chain enoyl-CoA reductase: CGB_E2340W.
* UDP-glucose <=> D-Glucose 1-phosphate. UTP + D-Glucose 1-phosphate <=> Diphosphate + UDP-glucose (R00289, EC 2.7.7.9). Catalysed by UTP--glucose-1-phosphate uridylyltransferase: CGB_C5570C.
* UDP-glucose <=> Amylose. UDP-glucose + Amylose <=> UDP + Amylose (R00292, EC 2.4.1.11). Catalysed by glycogen synthase: CGB_D9190C; glycogenin: CGB_I4330W.
* D-Fructose <=> D-Fructose 6-phosphate. ATP + D-Fructose <=> ADP + D-Fructose 6-phosphate (R00760, EC 2.7.1.1). Catalysed by hexokinase: CGB_B4490C, CGB_L1450C.
* Sucrose <=> D-Fructose. Sucrose + H2O <=> D-Fructose + D-Glucose (R00801, EC 3.2.1.20, 3.2.1.26). Catalysed by alpha-glucosidase: CGB_F5660C, CGB_L1360C; beta-fructofuranosidase: CGB_K4430C.
* UDP-glucose <=> alpha,alpha'-Trehalose 6-phosphate. UDP-glucose + alpha-D-Glucose 6-phosphate <=> UDP + alpha,alpha'-Trehalose 6-phosphate (R02737, EC 2.4.1.15). Catalysed by trehalose 6-phosphate synthase: CGB_I4320W; trehalose 6-phosphate synthase/phosphatase: CGB_B4530C.
* alpha,alpha'-Trehalose 6-phosphate <=> alpha,alpha-Trehalose. alpha,alpha'-Trehalose 6-phosphate + H2O <=> alpha,alpha-Trehalose + Orthophosphate (R02778, EC 3.1.3.12). Catalysed by trehalose 6-phosphate synthase/phosphatase: CGB_B4530C.
* (S)-3-Methyl-2-oxopentanoic acid + Enzyme N6-(lipoyl)lysine <=> [Dihydrolipoyllysine-residue (2-methylpropanoyl)transferase] S-(2-methylbutanoyl)dihydrolipoyllysine + CO2 (R04225, EC 1.2.4.4). Catalysed by 2-oxoisovalerate dehydrogenase E1 component subunit alpha: CGB_E3400W; 2-oxoisovalerate dehydrogenase E1 component subunit beta: CGB_A3590W.
* Episterol + 2 Ferrocytochrome b5 + Oxygen + 2 H+ <=> 5,7,24(28)-Ergostatrienol + 2 Ferricytochrome b5 + 2 H2O (R07505). Catalysed by Delta7-sterol 5-desaturase: CGB_A5290W.
* Enzyme N6-(dihydrolipoyl)lysine + NAD+ <=> Enzyme N6-(lipoyl)lysine + NADH + H+ (R07618, EC 1.8.1.4). Catalysed by dihydrolipoyl dehydrogenase: CGB_I0650W.

## Other genes on the map
* CGB_D8620C: pyruvate decarboxylase [K01568; EC 4.1.1.1]
* CGB_M0410W: hypothetical protein [K20247; EC 4.4.1.36]

## Modules complete in this genome
* Valine/isoleucine biosynthesis, pyruvate => valine / 2-oxobutanoate => isoleucine (M00019)
* Shikimate pathway, phosphoenolpyruvate + erythrose-4P => chorismate (M00022)
* Tryptophan biosynthesis, chorismate => tryptophan (M00023)
* C10-C20 isoprenoid biosynthesis, non-plant eukaryotes (M00367)
* Histidine biosynthesis, PRPP => histidine (M00026)
* Glyoxylate cycle (M00012)
* Ergocalciferol biosynthesis, FPP => ergosterol/ergocalciferol (M00102)
* Threonine biosynthesis, aspartate => homoserine => threonine (M00018)
* Leucine biosynthesis, 2-oxoisovalerate => 2-oxoisocaproate (M00432)
* Heme biosynthesis, animals and fungi, glycine => heme (M00868)
* Ergothioneine biosynthesis, fungi, histidine => ergothioneine (M01061)
